AGORA2 Escherichia coli O104 H4 str Ec11 9990: Geraniol degradation
Organism: Escherichia coli O104 H4 str Ec11 9990
4 reactions and 8 genes.

1. geranyl-diphosphate diphosphate-lyase [(3R)-linalool-forming]
   Geranyl diphosphate + H2O <-> (3R)-Linalool + Diphosphate  (cytosol)
   Genes: AK816_RS24995 or WP_001386685.1

2. geranial:NAD+ oxidoreductase
   H2O + NAD+ + trans-Citral <-> Geranic acid + 2 H+ + NADH  (cytosol)
   Genes: WP_001289162.1 or AK816_RS13995 or WP_000799956.1

3. 3-hydroxy-5-methylhex-4-enoyl-CoA:NAD+ oxidoreductase
   3-Hydroxy-5-methylhex-4-enoyl-CoA + NAD+ <-> 5-Methyl-3-oxo-4-hexenoyl-CoA + H+ + NADH  (cytosol)
   Genes: AK816_RS16510

4. 3-hydroxy-3-(4-methylpent-3-en-1-yl)glutaryl-CoA acetate-lyase
   3-Hydroxy-3-(4-methylpent-3-en-1-yl)glutaryl-CoA <-> 7-Methyl-3-oxo-6-octenoyl-CoA + Acetate  (cytosol)
   Genes: WP_000224714.1 or AK816_RS12980

Genes: AK816_RS24995, WP_001386685.1, WP_001289162.1, AK816_RS13995, WP_000799956.1, AK816_RS16510, WP_000224714.1, AK816_RS12980